Pyrimidine metabolism in an organism or community that the file does not name
Subsystem of model_acidophilus_test (BioSystemsUM/biomeneco), a genome-scale metabolic model of an organism or community that the file does not name. It holds 97 reactions.

1. CMP + H2O <=> Cytosine + D-Ribose 5-phosphate, EC 3.2.2.10
   H2O + CMP <-> Cytosine + D-Ribose 5-phosphate  (inside)

2. Uracil + D-Ribose 5-phosphate <=> Pseudouridine 5'-phosphate + H2O, EC 4.2.1.70
   Uracil + D-Ribose 5-phosphate <-> H2O + Pseudouridine 5'-phosphate  (inside)

3. ATP + Pseudouridine <=> ADP + Pseudouridine 5'-phosphate, EC 2.7.1.83
   ATP + Pseudouridine <-> ADP + Pseudouridine 5'-phosphate  (inside)

4. UMP + H2O <=> Uracil + D-Ribose 5-phosphate, EC 3.2.2.10
   H2O + UMP <-> Uracil + D-Ribose 5-phosphate  (inside)

5. Cytosine + H2O <=> Uracil + Ammonia, EC 3.5.4.1
   H2O + Cytosine <-> Ammonia + Uracil  (inside)

6. Uracil + Reduced FMN + Oxygen <=> (Z)-3-Ureidoacrylate peracid + FMN, EC 1.14.99.46
   Oxygen + Uracil + Reduced FMN <-> FMN + (Z)-3-Ureidoacrylate peracid  (inside)

7. (Z)-3-Ureidoacrylate peracid + NADH + H+ <=> Ureidoacrylate + NAD+ + H2O
   H+ + NADH + (Z)-3-Ureidoacrylate peracid <-> H2O + NAD+ + Ureidoacrylate  (inside)

8. Ureidoacrylate + H2O <=> Aminoacrylate + Carbamate, EC 3.5.1.110
   H2O + Ureidoacrylate <-> Aminoacrylate + Carbamate  (inside)

9. (Z)-3-Ureidoacrylate peracid + H2O <=> (Z)-3-Peroxyaminoacrylate + Carbamate, EC 3.5.1.110
   H2O + (Z)-3-Ureidoacrylate peracid <-> (Z)-3-Peroxyaminoacrylate + Carbamate  (inside)

10. (Z)-3-Peroxyaminoacrylate <=> Aminoacrylate
   (Z)-3-Peroxyaminoacrylate <-> Aminoacrylate  (inside)

11. Aminoacrylate + H2O <=> 3-Oxopropanoate + Ammonia
   H2O + Aminoacrylate <-> Ammonia + 3-Oxopropanoate  (inside)

12. 3-Hydroxypropanoate + NADP+ <=> 3-Oxopropanoate + NADPH + H+, EC 1.1.1.298
   3-Hydroxypropanoate + NADP+ <-> H+ + NADPH + 3-Oxopropanoate  (inside)

13. Uridine + H2O <=> Uracil + D-Ribose, EC 3.2.2.3, 3.2.2.8
   H2O + Uridine <-> D-Ribose + Uracil  (inside)

14. 5,6-Dihydrouracil + NAD+ <=> Uracil + NADH + H+, EC 1.3.1.1
   5,6-Dihydrouracil + NAD+ <-> H+ + NADH + Uracil  (inside)

15. UMP + Diphosphate <=> Uracil + 5-Phospho-alpha-D-ribose 1-diphosphate, EC 2.4.2.9
   Diphosphate + UMP <-> Uracil + 5-Phospho-alpha-D-ribose 1-diphosphate  (inside)

16. Uridine + Orthophosphate <=> Uracil + alpha-D-Ribose 1-phosphate, EC 2.4.2.2, 2.4.2.3
   Uridine + Orthophosphate <-> Uracil + alpha-D-Ribose 1-phosphate  (inside)

17. Deoxyuridine + Orthophosphate <=> Uracil + 2-Deoxy-D-ribose 1-phosphate, EC 2.4.2.2, 2.4.2.3, 2.4.2.4
   Deoxyuridine + Orthophosphate <-> Uracil + 2-Deoxy-D-ribose 1-phosphate  (inside)

18. 5,6-Dihydrouracil + NADP+ <=> Uracil + NADPH + H+, EC 1.3.1.2
   5,6-Dihydrouracil + NADP+ <-> H+ + NADPH + Uracil  (inside)

19. dTMP + H2O <=> Thymine + 2-Deoxy-D-ribose 1-phosphate, EC 3.2.2.10
   H2O + dTMP <-> Thymine + 2-Deoxy-D-ribose 1-phosphate  (inside)

20. (R)-5,6-Dihydrothymine + NADP+ <=> Thymine + NADPH + H+, EC 1.3.1.2
   NADP+ + (R)-5,6-Dihydrothymine <-> H+ + Thymine + NADPH  (inside)

21. (R)-5,6-Dihydrothymine + NAD+ <=> Thymine + NADH + H+, EC 1.3.1.1
   NAD+ + (R)-5,6-Dihydrothymine <-> H+ + Thymine + NADH  (inside)

22. 5-Methylcytosine + H2O <=> Thymine + Ammonia, EC 3.5.4.1
   H2O + 5-Methylcytosine <-> Ammonia + Thymine  (inside)

23. Thymidine + Orthophosphate <=> Thymine + 2-Deoxy-D-ribose 1-phosphate, EC 2.4.2.2, 2.4.2.4
   Thymidine + Orthophosphate <-> Thymine + 2-Deoxy-D-ribose 1-phosphate  (inside)

24. Cytidine + Orthophosphate <=> Cytosine + alpha-D-Ribose 1-phosphate, EC 2.4.2.2
   Orthophosphate + Cytidine <-> Cytosine + alpha-D-Ribose 1-phosphate  (inside)

25. Cytidine + H2O <=> Cytosine + D-Ribose, EC 3.2.2.8
   H2O + Cytidine <-> D-Ribose + Cytosine  (inside)

26. Orotidine 5'-phosphate + Diphosphate <=> Orotate + 5-Phospho-alpha-D-ribose 1-diphosphate, EC 2.4.2.10
   Diphosphate + Orotidine 5'-phosphate <-> Orotate + 5-Phospho-alpha-D-ribose 1-diphosphate  (inside)

27. (S)-Dihydroorotate + Fumarate <=> Orotate + Succinate, EC 1.3.98.1
   (S)-Dihydroorotate + Fumarate <-> Orotate + Succinate  (inside)

28. (S)-Dihydroorotate + NAD+ <=> Orotate + H+ + NADH, EC 1.3.1.14
   (S)-Dihydroorotate + NAD+ <-> H+ + Orotate + NADH  (inside)

29. (R)-5,6-Dihydrothymine + H2O <=> (R)-3-Ureidoisobutyrate, EC 3.5.2.2
   H2O + (R)-5,6-Dihydrothymine <-> (R)-3-Ureidoisobutyrate  (inside)

30. (R)-3-Ureidoisobutyrate + H2O <=> (R)-3-Amino-2-methylpropanoate + CO2 + Ammonia, EC 3.5.1.6
   H2O + (R)-3-Ureidoisobutyrate <-> (R)-3-Amino-2-methylpropanoate + Ammonia + CO2  (inside)

31. Orotidine 5'-phosphate <=> UMP + CO2, EC 4.1.1.23
   Orotidine 5'-phosphate <-> UMP + CO2  (inside)

32. ATP + UMP <=> ADP + UDP, EC 2.7.4.22, 2.7.4.14, 2.7.4.4
   ATP + UMP <-> ADP + UDP  (inside)

33. UDP + H2O <=> UMP + Orthophosphate, EC 3.6.1.6, 3.6.1.5
   H2O + UDP <-> Orthophosphate + UMP  (inside)

34. GTP + Uridine <=> GDP + UMP, EC 2.7.1.48
   GTP + Uridine <-> GDP + UMP  (inside)

35. UMP + H2O <=> Uridine + Orthophosphate, EC 3.1.3.5
   H2O + UMP <-> Uridine + Orthophosphate  (inside)

36. 3'-UMP + H2O <=> Uridine + Orthophosphate, EC 3.1.3.6
   H2O + 3'-UMP <-> Uridine + Orthophosphate  (inside)

37. ATP + Uridine <=> ADP + UMP, EC 2.7.1.213, 2.7.1.48
   ATP + Uridine <-> ADP + UMP  (inside)

38. P1,P4-Bis(5'-uridyl) tetraphosphate + H2O <=> UTP + UMP, EC 3.6.1.17
   H2O + P1,P4-Bis(5'-uridyl) tetraphosphate <-> UTP + UMP  (inside)

39. dUTP + Thioredoxin disulfide + H2O <=> UTP + Thioredoxin, EC 1.17.4.2
   H2O + Thioredoxin disulfide + dUTP <-> UTP + Thioredoxin  (inside)

40. ATP + UTP + Ammonia <=> ADP + Orthophosphate + CTP, EC 6.3.4.2
   UTP + Ammonia + ATP <-> ADP + Orthophosphate + CTP  (inside)

41. CTP + H2O <=> CDP + Orthophosphate, EC 3.6.1.5
   H2O + CTP <-> CDP + Orthophosphate  (inside)

42. ATP + CDP <=> ADP + CTP, EC 2.7.4.6
   ATP + CDP <-> ADP + CTP  (inside)

43. dCTP + Thioredoxin disulfide + H2O <=> CTP + Thioredoxin, EC 1.17.4.2
   H2O + dCTP + Thioredoxin disulfide <-> Thioredoxin + CTP  (inside)

44. CTP + Formate <=> dCTP + CO2 + H2O, EC 1.1.98.6
   Formate + CTP <-> H2O + dCTP + CO2  (inside)

45. dCTP + H2O <=> dUTP + Ammonia, EC 3.5.4.13
   H2O + dCTP <-> Ammonia + dUTP  (inside)

46. ATP + dUDP <=> ADP + dUTP, EC 2.7.4.6
   ATP + dUDP <-> ADP + dUTP  (inside)

47. dUTP + H2O <=> dUMP + Diphosphate, EC 3.6.1.23
   H2O + dUTP <-> Diphosphate + dUMP  (inside)

48. dUMP + H2O <=> Deoxyuridine + Orthophosphate, EC 3.1.3.89, 3.1.3.5
   H2O + dUMP <-> Deoxyuridine + Orthophosphate  (inside)

49. ATP + Deoxyuridine <=> ADP + dUMP, EC 2.7.1.21, 2.7.1.145
   ATP + Deoxyuridine <-> ADP + dUMP  (inside)

50. dCMP + H2O <=> dUMP + Ammonia, EC 3.5.4.12
   H2O + dCMP <-> Ammonia + dUMP  (inside)

51. dCTP + 2 H2O <=> dUMP + Diphosphate + Ammonia, EC 3.5.4.30
   2 H2O + dCTP <-> Diphosphate + Ammonia + dUMP  (inside)

52. ATP + dUMP <=> ADP + dUDP, EC 2.7.4.4, 2.7.4.9
   ATP + dUMP <-> ADP + dUDP  (inside)

53. dUDP + Thioredoxin disulfide + H2O <=> Thioredoxin + UDP, EC 1.17.4.1
   H2O + dUDP + Thioredoxin disulfide <-> UDP + Thioredoxin  (inside)

54. dCDP + Thioredoxin disulfide + H2O <=> Thioredoxin + CDP, EC 1.17.4.1
   H2O + dCDP + Thioredoxin disulfide <-> CDP + Thioredoxin  (inside)

55. CDP + H2O <=> CMP + Orthophosphate, EC 3.6.1.5
   H2O + CDP <-> CMP + Orthophosphate  (inside)

56. ATP + CMP <=> ADP + CDP, EC 2.7.4.25, 2.7.4.14
   CMP + ATP <-> ADP + CDP  (inside)

57. dUTP + H2O <=> dUDP + Orthophosphate, EC 3.6.1.39
   H2O + dUTP <-> dUDP + Orthophosphate  (inside)

58. dUMP + 5,10-Methylenetetrahydrofolate <=> Dihydrofolate + dTMP, EC 2.1.1.45
   dUMP + 5,10-Methylenetetrahydrofolate <-> Dihydrofolate + dTMP  (inside)

59. ATP + dTMP <=> ADP + dTDP, EC 2.7.4.12, 2.7.4.9
   ATP + dTMP <-> ADP + dTDP  (inside)

60. ATP + dTDP <=> ADP + dTTP, EC 2.7.4.6
   ATP + dTDP <-> ADP + dTTP  (inside)

61. dTTP + H2O <=> dTMP + Diphosphate, EC 3.6.1.9
   H2O + dTTP <-> Diphosphate + dTMP  (inside)

62. ATP + Thymidine <=> ADP + dTMP, EC 2.7.1.21, 2.7.1.145
   ATP + Thymidine <-> ADP + dTMP  (inside)

63. dTDP + H2O <=> dTMP + Orthophosphate, EC 3.6.1.5
   H2O + dTDP <-> dTMP + Orthophosphate  (inside)

64. dTMP + H2O <=> Thymidine + Orthophosphate, EC 3.1.3.89, 3.1.3.5, 3.1.3.35
   H2O + dTMP <-> Thymidine + Orthophosphate  (inside)

65. 5,10-Methylenetetrahydrofolate + dUMP + NADPH + H+ <=> Tetrahydrofolate + dTMP + NADP+, EC 2.1.1.148
   H+ + NADPH + dUMP + 5,10-Methylenetetrahydrofolate <-> NADP+ + dTMP + Tetrahydrofolate  (inside)

66. 5,10-Methylenetetrahydrofolate + H2O + dCMP <=> Tetrahydrofolate + 5-Hydroxymethyldeoxycytidylate, EC 2.1.2.8
   H2O + dCMP + 5,10-Methylenetetrahydrofolate <-> 5-Hydroxymethyldeoxycytidylate + Tetrahydrofolate  (inside)

67. 2'-Deoxy-5-hydroxymethylcytidine-5'-diphosphate + ADP <=> 5-Hydroxymethyldeoxycytidylate + ATP, EC 2.7.4.12
   ADP + 2'-Deoxy-5-hydroxymethylcytidine-5'-diphosphate <-> ATP + 5-Hydroxymethyldeoxycytidylate  (inside)

68. dTTP + H2O <=> dTDP + Orthophosphate, EC 3.6.1.39, 3.6.1.5
   H2O + dTTP <-> dTDP + Orthophosphate  (inside)

69. Deoxycytidine + H2O <=> Deoxyuridine + Ammonia, EC 3.5.4.5
   H2O + Deoxycytidine <-> Ammonia + Deoxyuridine  (inside)

70. UTP + Formate <=> dUTP + CO2 + H2O, EC 1.1.98.6
   UTP + Formate <-> H2O + CO2 + dUTP  (inside)

71. dCTP + H2O <=> dCMP + Diphosphate, EC 3.6.1.65, 3.6.1.12
   H2O + dCTP <-> Diphosphate + dCMP  (inside)

72. ATP + dCMP <=> ADP + dCDP, EC 2.7.4.25, 2.7.4.14
   ATP + dCMP <-> ADP + dCDP  (inside)

73. ATP + dCDP <=> ADP + dCTP, EC 2.7.4.6
   ATP + dCDP <-> dCTP + ADP  (inside)

74. ATP + Deoxycytidine <=> ADP + dCMP, EC 2.7.1.145, 2.7.1.213, 2.7.1.74
   ATP + Deoxycytidine <-> ADP + dCMP  (inside)

75. dCMP + H2O <=> Deoxycytidine + Orthophosphate, EC 3.1.3.89, 3.1.3.5
   H2O + dCMP <-> Deoxycytidine + Orthophosphate  (inside)

76. ATP + UTP + L-Glutamine + H2O <=> ADP + Orthophosphate + CTP + L-Glutamate, EC 6.3.4.2
   H2O + UTP + ATP + L-Glutamine <-> L-Glutamate + ADP + Orthophosphate + CTP  (inside)

77. 2 ATP + L-Glutamine + HCO3- + H2O <=> 2 ADP + Orthophosphate + L-Glutamate + Carbamoyl phosphate, EC 6.3.5.5
   H2O + 2 ATP + HCO3- + L-Glutamine <-> L-Glutamate + Carbamoyl phosphate + 2 ADP + Orthophosphate  (inside)

78. Carbamoyl phosphate + L-Aspartate <=> Orthophosphate + N-Carbamoyl-L-aspartate, EC 2.1.3.2
   L-Aspartate + Carbamoyl phosphate <-> N-Carbamoyl-L-aspartate + Orthophosphate  (inside)

79. (S)-Dihydroorotate + H2O <=> N-Carbamoyl-L-aspartate, EC 3.5.2.3
   (S)-Dihydroorotate + H2O <-> N-Carbamoyl-L-aspartate  (inside)

80. CTP + H2O <=> CMP + Diphosphate, EC 3.6.1.65, 3.6.1.9
   H2O + CTP <-> Diphosphate + CMP  (inside)

81. UTP + H2O <=> UMP + Diphosphate, EC 3.6.1.9
   H2O + UTP <-> Diphosphate + UMP  (inside)

82. UTP + H2O <=> UDP + Orthophosphate, EC 3.6.1.39, 3.6.1.5
   H2O + UTP <-> UDP + Orthophosphate  (inside)

83. ATP + UDP <=> ADP + UTP, EC 2.7.4.6
   ATP + UDP <-> UTP + ADP  (inside)

84. Cytidine + H2O <=> Uridine + Ammonia, EC 3.5.4.5
   H2O + Cytidine <-> Ammonia + Uridine  (inside)

85. CMP + H2O <=> Cytidine + Orthophosphate, EC 3.1.3.91, 3.1.3.5
   H2O + CMP <-> Orthophosphate + Cytidine  (inside)

86. ATP + Cytidine <=> ADP + CMP, EC 2.7.1.213, 2.7.1.48
   ATP + Cytidine <-> CMP + ADP  (inside)

87. 3'-CMP + H2O <=> Cytidine + Orthophosphate, EC 3.1.3.6
   H2O + 3'-CMP <-> Orthophosphate + Cytidine  (inside)

88. GTP + Cytidine <=> GDP + CMP, EC 2.7.1.48
   GTP + Cytidine <-> CMP + GDP  (inside)

89. 2'-Deoxy-5-hydroxymethylcytidine-5'-diphosphate + ATP <=> 2'-Deoxy-5-hydroxymethylcytidine-5'-triphosphate + ADP, EC 2.7.4.6
   2'-Deoxy-5-hydroxymethylcytidine-5'-diphosphate + ATP <-> 2'-Deoxy-5-hydroxymethylcytidine-5'-triphosphate + ADP  (inside)

90. Barbiturate + H2O <=> 3-Oxo-3-ureidopropanoate, EC 3.5.2.1
   H2O + Barbiturate <-> 3-Oxo-3-ureidopropanoate  (inside)

91. 3-Oxo-3-ureidopropanoate + H2O <=> Malonate + Urea, EC 3.5.1.95
   H2O + 3-Oxo-3-ureidopropanoate <-> Urea + Malonate  (inside)

92. 3-Oxo-3-ureidoisobutyrate + H2O <=> Methylmalonate + Urea, EC 3.5.1.95
   H2O + 3-Oxo-3-ureidoisobutyrate <-> Urea + Methylmalonate  (inside)

93. 2',3'-Cyclic CMP + H2O <=> 3'-CMP, EC 3.1.4.16
   H2O + 2',3'-Cyclic CMP <-> 3'-CMP  (inside)

94. 5-Methylbarbiturate + H2O <=> 3-Oxo-3-ureidoisobutyrate, EC 3.5.2.1
   H2O + 5-Methylbarbiturate <-> 3-Oxo-3-ureidoisobutyrate  (inside)

95. 2',3'-Cyclic UMP + H2O <=> 3'-UMP, EC 3.1.4.16
   H2O + 2',3'-Cyclic UMP <-> 3'-UMP  (inside)

96. 5,6-Dihydrouracil + H2O <=> 3-Ureidopropionate, EC 3.5.2.2
   H2O + 5,6-Dihydrouracil <-> 3-Ureidopropionate  (inside)

97. 3-Ureidopropionate + H2O <=> beta-Alanine + CO2 + Ammonia, EC 3.5.1.6
   H2O + 3-Ureidopropionate <-> Ammonia + beta-Alanine + CO2  (inside)